Cardiolipin Biosynthesis CL(i-13:0/i-13:0/21:0/a-25:0) (SMP0558074)

Organism: Bos taurus
Category: Metabolite Pathway / Metabolic
Propagated by homology from SMP0382596

Summary:
Cardiolipin (CL) is an important component of the inner mitochondrial membrane where it constitutes about 20% of the total lipid composition. It is essential for the optimal function of numerous enzymes that are involved in mitochondrial energy metabolism (Wikipedia). Cardiolipin biosynthesis occurs mainly in the mitochondria, but there also exists an alternative synthesis route for CDP-diacylglycerol that takes place in the endoplasmic reticulum. This second route may supplement this pathway. All membrane-localized enzymes are coloured dark green in the image. First, dihydroxyacetone phosphate (or glycerone phosphate) from glycolysis is used by the cytosolic enzyme glycerol-3-phosphate dehydrogenase [NAD(+)] to synthesize sn-glycerol 3-phosphate. Second, the mitochondrial outer membrane enzyme glycerol-3-phosphate acyltransferase esterifies an acyl-group to the sn-1 position of sn-glycerol 3-phosphate to form 1-acyl-sn-glycerol 3-phosphate (lysophosphatidic acid or LPA). Third, the enzyme 1-acyl-sn-glycerol-3-phosphate acyltransferase converts LPA into phosphatidic acid (PA or 1,2-diacyl-sn-glycerol 3-phosphate) by esterifying an acyl-group to the sn-2 position of the glycerol backbone. PA is then transferred to the inner mitochondrial membrane to continue cardiolipin synthesis. Fourth, magnesium-dependent phosphatidate cytidylyltransferase catalyzes the conversion of PA into CDP-diacylglycerol. Fifth, CDP-diacylglycerol--glycerol-3-phosphate 3-phosphatidyltransferase synthesizes phosphatidylglycerophosphate (PGP). Sixth, phosphatidylglycerophosphatase and protein-tyrosine phosphatase dephosphorylates PGP to form phosphatidylglycerol (PG). Last, cardiolipin synthase catalyzes the synthesis of cardiolipin by transferring a phosphatidyl group from a second CDP-diacylglycerol to PG. It requires a divalent metal cation cofactor.

Proteins:
Glycerol-3-phosphate dehydrogenase [NAD(+)], cytoplasmic (GPD1, Q5EA88); Glycerol-3-phosphate dehydrogenase [NAD(+)], cytoplasmic (GPD1, Q2HJE6); Phosphatidate cytidylyltransferase 2 (CDS2, A0JNC1); CDP-diacylglycerol--glycerol-3-phosphate 3-phosphatidyltransferase, mitochondrial (PGS1, Q2KJ28); Glycerol-3-phosphate acyltransferase; 1-Acyl-sn-glycerol-3-phosphate acyltransferase epsilon; Phosphatidylglycerophosphatase and protein-tyrosine phosphatase 1; Cardiolipin synthase

Genes in the diagram:
GPAM, AGPAT4, PTPMT1, CRLS1

Metabolites:
CDP-DG(i-13:0/i-13:0); Coenzyme A; Cytidine monophosphate; Cytidine triphosphate; Dihydroxyacetone phosphate; Glycerol 3-phosphate; Hydrogen Ion; Isotridecanoyl-CoA; LysoPA(i-13:0/0:0); NAD; NADH; PA(i-13:0/i-13:0); PG(16:0/16:0); PGP(i-13:0/i-13:0); Phosphate; Pyrophosphate; Water

Reactions among these elements:
1. Dihydroxyacetone phosphate + NADH => Glycerol 3-phosphate + NAD; catalysed by Glycerol-3-phosphate dehydrogenase [NAD(+)], cytoplasmic (GPD1)
2. Isotridecanoyl-CoA + Glycerol 3-phosphate => Coenzyme A + LysoPA(i-13:0/0:0); catalysed by Glycerol-3-phosphate acyltransferase
3. LysoPA(i-13:0/0:0) + Isotridecanoyl-CoA => PA(i-13:0/i-13:0) + Coenzyme A; catalysed by 1-Acyl-sn-glycerol-3-phosphate acyltransferase epsilon
4. Cytidine triphosphate + PA(i-13:0/i-13:0) => Pyrophosphate + CDP-DG(i-13:0/i-13:0); catalysed by Phosphatidate cytidylyltransferase 2
5. CDP-DG(i-13:0/i-13:0) + Glycerol 3-phosphate => PGP(i-13:0/i-13:0) + Cytidine monophosphate; catalysed by CDP-diacylglycerol--glycerol-3-phosphate 3-phosphatidyltransferase, mitochondrial

References:
PMID 16305752, PMID 16276094, PMID 19393038